One subsystem of 13076.0 (lanl/friendlyNets), a genome-scale metabolic model of Globicatella sanguinis: 3 reactions and 3 genes.
The model file names no subsystems; reactions are grouped by the subsystem or pathway that their identifiers have in BiGG, VMH, KEGG or MetaCyc, so a group may be only a fragment of its pathway.

1. O-Phospho-4-hydroxy-L-threonine phospho-lyase (adding water), EC 4.2.3.1
   4-(Phosphonooxy)-threonine + H2O → 4-Hydroxy-L-threonine + Phosphate  (cytosol)
   Genes: WP_101813707.1

2. Pyridoxal 5-phosphate synthase
   L-Glutamine + Glyceraldehyde3-phosphate + D-Ribulose5-phosphate → Pyridoxal phosphate + 3 H2O + Phosphate + L-Glutamate + H+  (cytosol)
   Genes: WP_066124539.1

3. O-Phospho-4-hydroxy-L-threonine:2-oxoglutarate aminotransferase, EC 2.6.1.52
   2-Oxoglutarate + 4-(Phosphonooxy)-threonine ⇌ 2-Oxo-3-hydroxy-4-phosphobutanoate + L-Glutamate  (cytosol)
   Genes: WP_066124552.1

Genes: WP_101813707.1, WP_066124539.1, WP_066124552.1

Subsystem: Vitamin B6 metabolism